Gut microbiome atlas model msp_0461: genome-scale metabolic model of Clostridiales bacterium CIM:MAG 701 (metagenomic species pangenome msp_0461)
An automatically built model of a metagenomic species pangenome from the Human Gut Microbiome Atlas. It has no gene rules.

The model has 1589 reactions, 1620 metabolites and 0 genes. Metabolites by compartment: cytosol 1469, boundary 150, extracellularC 1.
The model file names no subsystems; reactions are grouped by the subsystem or pathway that their identifiers have in BiGG, VMH, KEGG or MetaCyc, so a group may be only a fragment of its pathway.

Subsystems (reactions, genes):
- Reactions with no subsystem: 474, 0
- Transport: 161, 0
- Exchange and demand reactions: 140, 0
- Purine metabolism: 58, 0
- Pyrimidine metabolism: 45, 0
- Fatty acid biosynthesis: 31, 0
- Cysteine and methionine metabolism: 26, 0
- Arginine and proline metabolism: 22, 0
- Pentose and glucuronate interconversions: 19, 0
- Pentose phosphate pathway: 19, 0
- Glycolysis / Gluconeogenesis: 18, 0
- Porphyrin and chlorophyll metabolism: 18, 0
- Aminoacyl-tRNA biosynthesis: 18, 0
- Amino sugar and nucleotide sugar metabolism: 17, 0
- Glycine, serine and threonine metabolism: 17, 0
- Terpenoid backbone biosynthesis: 16, 0
- Nicotinate and nicotinamide metabolism: 15, 0
- One carbon pool by folate: 15, 0
- Starch and sucrose metabolism: 14, 0
- Alanine, aspartate and glutamate metabolism: 14, 0
- Pyruvate metabolism: 14, 0
- Glycerophospholipid metabolism: 14, 0
- Glycerolipid metabolism: 14, 0
- Propanoate metabolism: 13, 0
- Fatty Acid Degradation: 12, 0
- Galactose metabolism: 12, 0
- Lysine biosynthesis: 12, 0
- Phenylalanine, tyrosine and tryptophan biosynthesis: 12, 0
- Butanoate metabolism: 12, 0
- Phenylalanine metabolism: 11, 0
- Glyoxylate and dicarboxylate metabolism: 11, 0
- Thiamine metabolism: 11, 0
- Valine, leucine and isoleucine degradation: 11, 0
- Tyrosine metabolism: 11, 0
- Pantothenate and CoA biosynthesis: 10, 0
- Benzoate degradation: 10, 0
- Fructose and mannose metabolism: 10, 0
- Drug metabolism - other enzymes: 10, 0
- Histidine metabolism: 9, 0
- Fatty acid elongation: 8, 0
- Peptidoglycan biosynthesis: 8, 0
- Methane metabolism: 7, 0
- Tryptophan metabolism: 7, 0
- Ubiquinone and other terpenoid-quinone biosynthesis: 7, 0
- alpha-Linolenic acid metabolism: 7, 0
- beta-Alanine metabolism: 6, 0
- Nitrogen metabolism: 5, 0
- Riboflavin metabolism: 5, 0
- Vitamin B6 metabolism: 5, 0
- Streptomycin biosynthesis: 5, 0
- Chloroalkane and chloroalkene degradation: 5, 0
- Citrate cycle (TCA cycle): 4, 0
- Sphingolipid metabolism: 4, 0
- Ascorbate and aldarate metabolism: 4, 0
- Primary bile acid biosynthesis: 4, 0
- Selenocompound metabolism: 4, 0
- Limonene and pinene degradation: 4, 0
- Geraniol degradation: 4, 0
- D-Glutamine and D-glutamate metabolism: 3, 0
- D-Alanine metabolism: 3, 0
- Lysine degradation: 3, 0
- Phosphonate and phosphinate metabolism: 3, 0
- Carbon fixation in photosynthetic organisms: 3, 0
- Folate biosynthesis: 3, 0
- Aminobenzoate degradation: 3, 0
- Biotin metabolism: 3, 0
- Valine, leucine and isoleucine biosynthesis: 3, 0
- Steroid biosynthesis: 3, 0
- Styrene degradation: 3, 0
- Drug metabolism - cytochrome P450: 3, 0
- Taurine and hypotaurine metabolism: 2, 0
- Synthesis and degradation of ketone bodies: 2, 0
- Glutathione metabolism: 2, 0
- Inositol phosphate metabolism: 2, 0
- L-idonate degradation: 2, 0
- Cyanoamino acid metabolism: 2, 0
- Caprolactam degradation: 2, 0
- enterobacterial common antigen biosynthesis: 2, 0
- Phenylpropanoid biosynthesis: 2, 0
- Butirosin and neomycin biosynthesis: 2, 0
- Naphthalene degradation: 2, 0
- Ether lipid metabolism: 2, 0
- superpathway of fatty acid biosynthesis II (plant): 2, 0
- Retinol metabolism: 2, 0
- (aminomethyl)phosphonate degradation: 1, 0
- nylon-6 oligomer degradation: 1, 0
- pyruvate fermentation to acetate and lactate I: 1, 0
- superoxide radicals degradation: 1, 0
- Sulfur metabolism: 1, 0
- sorbitol biosynthesis II: 1, 0
- beta-alanine biosynthesis II: 1, 0
- glycerol degradation V: 1, 0
- Toluene degradation: 1, 0
- Biosynthesis of siderophore group nonribosomal peptides: 1, 0
- succinoglycan biosynthesis: 1, 0
- 4-hydroxyphenylacetate degradation: 1, 0
- sedoheptulose bisphosphate bypass: 1, 0
- C5-Branched dibasic acid metabolism: 1, 0
- L-lysine biosynthesis I: 1, 0
- Polyketide sugar unit biosynthesis: 1, 0
- superpathway of pentose and pentitol degradation: 1, 0
- methylglyoxal degradation VI: 1, 0
- superpathway of seleno-compound metabolism: 1, 0
- 4-hydroxymandelate degradation: 1, 0
- D-Arginine and D-ornithine metabolism: 1, 0
- lactose degradation II: 1, 0
- Chlorocyclohexane and chlorobenzene degradation: 1, 0
- poly(ribitol phosphate) wall teichoic acid biosynthesis I (B. subtilis): 1, 0
- unsaturated, even numbered fatty acid beta-oxidation: 1, 0
- Xylene degradation: 1, 0
- Biosynthesis of ansamycins: 1, 0
- Biosynthesis of vancomycin group antibiotics: 1, 0
- oxalate degradation II: 1, 0
- L-tyrosine degradation IV (to 4-methylphenol): 1, 0
- Acridone alkaloid biosynthesis: 1, 0
- long-chain fatty acid activation: 1, 0
- N-Glycan biosynthesis: 1, 0
- S-adenosyl-L-methionine cycle I: 1, 0
- Glycosphingolipid biosynthesis - ganglio series: 1, 0
- Penicillin and cephalosporin biosynthesis: 1, 0
- UREA CYCLE: 1, 0
- vancomycin resistance I: 1, 0
- Biosynthesis of unsaturated fatty acids: 1, 0
- superpathway of cytosolic glycolysis (plants), pyruvate dehydrogenase and TCA cycle: 1, 0
- spermine and spermidine degradation I: 1, 0
- superpathway of phospholipid biosynthesis I (bacteria): 1, 0
- Flavone and flavonol biosynthesis: 1, 0
- 1,5-anhydrofructose degradation: 1, 0
- ATP biosynthesis: 1, 0
- L-leucine degradation I: 1, 0

Biomass reaction Biomass_Bacteria: 54.613 H2O + 59.98 ATP + 0.001787 NAD + 4.5e-05 NADH + 0.000335 NADPH + 0.000112 NADP + 0.000168 CoA + 0.01128 NH3 + 0.000223 FAD + 0.000223 Pyridoxal phosphate + 0.000223 S-Adenosyl-L-methionine + 0.000279 Acetyl-CoA + 0.2557 L-Glutamate + 0.000223 Heme + 0.003008 Mn2+ + 0.5953 Glycine + 0.003008 Zn2+ + 0.4991 L-Alanine + 0.2091 GTP + 0.3334 L-Lysine + 0.2342 L-Aspartate + 0.000223 GSH + 0.00376 Sulfate + 0.2874 L-Arginine + 0.1298 CTP + 0.2557 L-Glutamine + 0.2097 L-Serine + 0.000223 TPP + 0.003008 Cu2+ + 0.1493 L-Methionine + 0.1401 UTP + 0.004512 Ca2+ + 0.05523 L-Tryptophan + 0.18 L-Phenylalanine + 0.134 L-Tyrosine + 3.1e-05 Malonyl-CoA + 9.8e-05 Succinyl-CoA + 0.08899 L-Cysteine + 0.000223 Tetrahydrofolate + 0.004512 Cl- + 0.4378 L-Leucine + 0.02481 dATP + 0.03327 Putrescine + 0.0921 L-Histidine + 0.000223 5-10-Methylenetetrahydrofolate + 0.2148 L-Proline + 0.2342 L-Asparagine + 0.003008 Co2+ + 0.4119 L-Valine + 0.2465 L-Threonine + 0.000223 10-Formyltetrahydrofolate + 0.000223 Chorismate + 0.000223 Riboflavin + 0.02561 dGTP + 0.007519 Mg + 0.006744 Spermidine + 0.2823 L-Isoleucine + 0.000223 5-Methyltetrahydrofolate + 0.02561 dCTP + 0.02481 TTP + 0.000223 Siroheme + 5.5e-05 Bactoprenyl diphosphate + 0.006767 Fe2+ + 0.006767 fe3 + 0.001345 two linked disacharide tripeptide murein units (uncrosslinked, middle of chain) + 0.000605 two disacharide linked murein units, tripeptide crosslinked tetrapeptide (A2pm->D-ala) (middle of chain) + 0.005381 two linked disacharide tetrapeptide murein units (uncrosslinked, middle of chain) + 0.005448 two disacharide linked murein units, tetrapeptide corsslinked tetrapeptide (A2pm->D-ala) (middle of chain) + 0.000673 three disacharide linked murein units (tetrapeptide crosslinked tetrapeptide (A2pm->D-ala) & tetrapeptide corsslinked tetrapeptide (A2pm->D-ala)) (middle of chain) => 59.81 ADP + 58.8062 Phosphate + 0.7498 PPi + 59.81 H+ + Biomass